Alternate Carbon Metabolism in Oxalobacter formigenes HC 1
Subsystem of EMBL GEMs Oxalobacter formigenes HC 1, a genome-scale metabolic model of Oxalobacter formigenes HC 1. It holds 42 reactions and 27 genes.
The model file names no subsystems; reactions are grouped by the subsystem or pathway that their identifiers have in BiGG, VMH, KEGG or MetaCyc, so a group may be only a fragment of its pathway.

reaction | equation | compartment | EC | gene rule | PMID
3-hydroxycinnamate hydroxylase | 3-hydroxycinnamic acid + H+ + Nicotinamide adenine dinucleotide - reduced + O2 => 2,3-dihydroxicinnamic acid + H2O + Nicotinamide adenine dinucleotide | cytosol | 1.14.13.127 | - | -
2,3-dihydroxycinnamate 1,2-dioxygenase | 2,3-dihydroxicinnamic acid + O2 => H+ + 2-hydroxy-6-ketononatrienedioate | cytosol | 1.13.11.16 | - | -
2-hydroxy-6-ketononotrienedioate hydrolase | H2O + 2-hydroxy-6-ketononatrienedioate => Fumarate + H+ + 2-Oxopent-4-enoate | cytosol | 3.7.1.14 | - | -
2-oxopent-4-enoate hydratase | H2O + 2-Oxopent-4-enoate => 4-Hydroxy-2-oxopentanoate | cytosol | 4.2.1.80 | BRW83_RS02300 [WP_005881925_1] | -
Arabinose-5-phosphate isomerase | D-Ribulose 5-phosphate <=> D-Arabinose 5-phosphate | cytosol | 5.3.1.13 | BRW83_RS03595 [WP_005881466_1] | -
N-acetylmuramate 6-phosphate hydrolase | N-acetylmuramate 6-phosphate + H2O => N-Acetyl-D-glucosamine 6-phosphate + D-Lactate | cytosol | 4.2.1.126 | - | -
Aldehyde dehydrogenase (butanal, NAD) | Butanal + H2O + Nicotinamide adenine dinucleotide => Butyrate (n-C4:0) + 2 H+ + Nicotinamide adenine dinucleotide - reduced | cytosol | - | BRW83_RS11320 [WP_005879251_1] | -
Allantoate amidohydrolase | Allantoate + 2 H+ + 2 H2O => CO2 + 2 Ammonium + (-)-Ureidoglycolate | cytosol | 3.5.3.9 | - | -
L-fucose isomerase | D Arabinose <=> D-Ribulose | cytosol | 5.3.1.3 | mutS [WP_005879174_1] | -
3,5-cyclic-nucleotide phosphodiesterase | H2O + Cyclic diguanosine monophosphate => H+ + 5-Phosphoguanylyl(3->5)guanosine | cytosol | - | WP_005880981.1 or WP_005881188.1 or ntrC [WP_036603455_1] or BRW83_RS03310 [WP_036603969_1] or WP_081442217.1 | -
2,4-dihydroxyhept-2-ene-1,7-dioic acid aldolase | 2,4-Dihydroxyhept-2-enedioate => Pyruvate + Succinic semialdehyde | cytosol | 4.1.2.52 | - | -
Glycerol-3-phosphate dehydrogenase (NADP) | Glycerol 3-phosphate + Nicotinamide adenine dinucleotide phosphate <=> Dihydroxyacetone phosphate + H+ + Nicotinamide adenine dinucleotide phosphate - reduced | cytosol | 1.1.1.94 | BRW83_RS02090 [WP_005881998_1] | -
Hydroxypyruvate isomerase | Hydroxypyruvate <=> 2-Hydroxy-3-oxopropanoate | cytosol | 5.3.1.22 | hyi [WP_036603240_1] | -
Tartronate semialdehyde reductase | 2-Hydroxy-3-oxopropanoate + H+ + Nicotinamide adenine dinucleotide - reduced <=> (R)-Glycerate + Nicotinamide adenine dinucleotide | cytosol | 1.1.1.60 | glxR [WP_005882102_1] or BRW83_RS02830 [WP_081442204_1] | -
Hydroxypyruvate reductase (NADH) | H+ + Hydroxypyruvate + Nicotinamide adenine dinucleotide - reduced => (R)-Glycerate + Nicotinamide adenine dinucleotide | cytosol | 1.1.1.81 | BRW83_RS05115 [WP_005880990_1] or BRW83_RS02390 [WP_005881899_1] or BRW83_RS01660 [WP_005882154_1] | -
Hydroxypyruvate reductase (NADPH) | H+ + Hydroxypyruvate + Nicotinamide adenine dinucleotide phosphate - reduced => (R)-Glycerate + Nicotinamide adenine dinucleotide phosphate | cytosol | 1.1.1.81 | BRW83_RS02390 [WP_005881899_1] or BRW83_RS01660 [WP_005882154_1] | -
Ketoinositol reductase | Myo-Inositol + Nicotinamide adenine dinucleotide phosphate <=> H+ + Nicotinamide adenine dinucleotide phosphate - reduced + 2-Inosose | cytosol | - | WP_005880094.1 | -
Lactaldehyde dehydrogenase | H2O + L-Lactaldehyde + Nicotinamide adenine dinucleotide => 2 H+ + L-Lactate + Nicotinamide adenine dinucleotide - reduced | cytosol | 1.2.1.22 | BRW83_RS11320 [WP_005879251_1] | -
Lacaldehyde reductase (S-propane-1,2-diol forming) | H+ + L-Lactaldehyde + Nicotinamide adenine dinucleotide - reduced <=> (S)-Propane-1,2-diol + Nicotinamide adenine dinucleotide | cytosol | 1.1.1.77 | - | -
2-methylcitrate dehydratase | 2-Methylcitrate => Cis-2-Methylaconitate + H2O | cytosol | 4.2.1.79 | - | -
2-methylisocitrate dehydratase | Cis-2-Methylaconitate + H2O <=> Methylisocitrate | cytosol | 4.2.1.99 | acnA [WP_005879447_1] | -
Phosphoglycolate phosphatase | 2-Phosphoglycolate + H2O => Glycolate + Phosphate | cytosol | 3.1.3.18 | BRW83_RS02540 [WP_005881834_1] | -
Pyruvate synthase | 2-Oxobutanoate + Coenzyme A + Ferredoxin (oxidized form 4:2) <=> CO2 + H+ + Propanoyl-CoA + Ferredoxin (reduced form 4:2) | cytosol | - | - | -
Propanoyl-CoA: succinate CoA-transferase | Propanoyl-CoA + Succinate => Propionate (n-C3:0) + Succinyl-CoA | cytosol | 2.8.3.1 | BRW83_RS01015 [WP_005882359_1] | -
Propionate kinase | ADP + Propanoyl phosphate <=> ATP + Propionate (n-C3:0) | cytosol | 2.7.2.15 | BRW83_RS03175 [WP_050757742_1] | -
Phosphate acetyltransferase | Phosphate + Propanoyl-CoA => Coenzyme A + Propanoyl phosphate | cytosol | 2.3.1.8 | - | -
Phosphopentomutase | Alpha-D-Ribose 1-phosphate <=> Alpha-D-Ribose 5-phosphate | cytosol | 5.4.2, 5.4.2.2, 5.4.2.7 | BRW83_RS03465 [WP_005881504_1] | -
Phosphopentomutase 2 (deoxyribose) | 2-Deoxy-D-ribose 1-phosphate <=> 2-Deoxy-D-ribose 5-phosphate | cytosol | 5.4.2.7 | - | -
Deoxyribose-phosphate aldolase | 2-Deoxy-D-ribose 5-phosphate => Acetaldehyde + Glyceraldehyde 3-phosphate | cytosol | 4.1.2.4 | - | -
Aldehyde dehydrogenase (acetaldehyde, NAD) | Acetaldehyde + H2O + Nicotinamide adenine dinucleotide => Acetate + 2 H+ + Nicotinamide adenine dinucleotide - reduced | cytosol | 1.2.1.5 | BRW83_RS11320 [WP_005879251_1] | -
UDPglucose 4-epimerase | UDPglucose <=> UDPgalactose | cytosol | 5.1.3.2 | galE [WP_005880925_1] or BRW83_RS03130 [WP_005881621_1] | -
Amylomaltase (maltotriose) | Maltose + Maltotriose => D-Glucose + Maltotetraose | cytosol | 2.4.1.25 | WP_005882313.1 | -
Xylose isomerase | D-Glucose <=> D-Fructose | cytosol | 5.3.1.5 | - | -
Amylomaltase (maltotetraose) | Maltose + Maltotetraose => D-Glucose + Maltopentaose | cytosol | 2.4.1.25 | WP_005882313.1 | -
Amylomaltase (maltopentaose) | Maltose + Maltopentaose => D-Glucose + Maltohexaose | cytosol | 2.4.1.25 | WP_005882313.1 | -
Amylomaltase (maltohexaose) | Maltose + Maltohexaose => D-Glucose + Maltoheptaose | cytosol | 2.4.1.25 | WP_005882313.1 | -
Maltodextrin phosphorylase (maltoheptaose) | Maltoheptaose + Phosphate <=> D-Glucose 1-phosphate + Maltohexaose | cytosol | 2.4.1.1 | - | -
Maltodextrin phosphorylase (maltopentaose) | Maltopentaose + Phosphate <=> D-Glucose 1-phosphate + Maltotetraose | cytosol | 2.4.1.1 | - | -
Maltodextrin phosphorylase (maltohexaose) | Maltohexaose + Phosphate <=> D-Glucose 1-phosphate + Maltopentaose | cytosol | 2.4.1.1 | - | -
Maltodextrin glucosidase (maltotetraose) | H2O + Maltotetraose => D-Glucose + Maltotriose | cytosol | - | - | -
Formyl-CoA Transferase | Formyl-CoA + Oxalate <=> Formate + Oxalyl-CoA | cytosol | 2.8.3.16 | frc [WP_005880857_1] | -
Oxalyl-CoA decarboxylase | H+ + Oxalyl-CoA => CO2 + Formyl-CoA | cytosol | 4.1.1.8 | oxc [WP_005881708_1] | -

Genes: BRW83_RS03595, BRW83_RS11320, WP_005882313.1, mutS, WP_005880981.1, WP_005881188.1, ntrC, BRW83_RS03310, WP_081442217.1, frc, BRW83_RS02090, hyi, BRW83_RS05115, BRW83_RS02390, BRW83_RS01660, WP_005880094.1, acnA, BRW83_RS02300, oxc, BRW83_RS02540, BRW83_RS03175, BRW83_RS01015, BRW83_RS03465, glxR, BRW83_RS02830, galE, BRW83_RS03130